AGORA2 Escherichia coli KTE4: Transport, periplasmatic (part 2 of 6)
Organism: Escherichia coli KTE4
1136 reactions.

- L-alanyl-L-aspartate [periplasm] + ATP [cytosol] + H2O [cytosol] -> ADP [cytosol] + L-alanyl-L-aspartate [cytosol] + H+ [cytosol] + phosphate [cytosol]. L-alanyl-L-aspartate transport via ABC system, periplasmatic, no gene assigned.
- L-alanyl-L-glutamine [extracellular space] <-> L-alanyl-L-glutamine [periplasm]. L-alanyl-L-glutamine diffusion extracellular to periplasm, no gene assigned.
- L-alanyl-L-glutamine [periplasm] + ATP [cytosol] + H2O [cytosol] -> ADP [cytosol] + L-alanyl-L-glutamine [cytosol] + H+ [cytosol] + phosphate [cytosol]. L-alanyl-L-glutamine transport via ABC system, periplasmatic, no gene assigned.
- L-alanyl-L-glutamate [extracellular space] <-> L-alanyl-L-glutamate [periplasm]. L-alanyl-L-glutamate diffusion extracellular to periplasm, no gene assigned.
- L-alanyl-L-glutamate [periplasm] + ATP [cytosol] + H2O [cytosol] -> ADP [cytosol] + L-alanyl-L-glutamate [cytosol] + H+ [cytosol] + phosphate [cytosol]. L-alanyl-L-glutamate transport via ABC system, periplasmatic, no gene assigned.
- L-alanylglycine [extracellular space] <-> L-alanylglycine [periplasm]. L-alanylglycine diffusion extracellular to periplasm, no gene assigned.
- L-alanylglycine [periplasm] + ATP [cytosol] + H2O [cytosol] -> ADP [cytosol] + L-alanylglycine [cytosol] + H+ [cytosol] + phosphate [cytosol]. L-alanylglycine transport via ABC system, periplasmatic, no gene assigned.
- L-alanyl-L-histidine [extracellular space] <-> L-alanyl-L-histidine [periplasm]. L-alanyl-L-histidine diffusion extracellular to periplasm, no gene assigned.
- L-alanyl-L-histidine [periplasm] + ATP [cytosol] + H2O [cytosol] -> ADP [cytosol] + L-alanyl-L-histidine [cytosol] + H+ [cytosol] + phosphate [cytosol]. L-alanyl-L-histidine transport via ABC system, periplasmatic, no gene assigned.
- L-alanyl-L-leucine [extracellular space] <-> L-alanyl-L-leucine [periplasm]. L-alanyl-L-leucine diffusion extracellular to periplasm, no gene assigned.
- L-alanyl-L-leucine [periplasm] + ATP [cytosol] + H2O [cytosol] -> ADP [cytosol] + L-alanyl-L-leucine [cytosol] + H+ [cytosol] + phosphate [cytosol]. L-alanyl-L-leucine transport via ABC system, periplasmatic, no gene assigned.
- L-alanyl-L-threonine [extracellular space] <-> L-alanyl-L-threonine [periplasm]. L-alanyl-L-threonine diffusion extracellular to periplasm, no gene assigned.
- L-alanyl-L-threonine [periplasm] + ATP [cytosol] + H2O [cytosol] -> ADP [cytosol] + L-alanyl-L-threonine [cytosol] + H+ [cytosol] + phosphate [cytosol]. L-alanyl-L-threonine transport via ABC system, periplasmatic, no gene assigned.
- D-alanine [extracellular space] <-> D-alanine [periplasm]. D-alanine diffusion extracellular to periplasm, no gene assigned.
- D-alanine [periplasm] + H+ [periplasm] <-> D-alanine [cytosol] + H+ [cytosol]. D-Alanine Transport via Proton Symport, periplasmatic, no gene assigned.
- L-alanine [extracellular space] <-> L-alanine [periplasm]. L-alanine diffusion extracellular to periplasm, no gene assigned.
- L-alanine [periplasm] <-> L-alanine [cytosol]. Transport of Alanine via Pat4, periplasmatic, no gene assigned.
- L-alanine [periplasm] + H+ [periplasm] -> L-alanine [cytosol] + H+ [cytosol]. L-alanine transport in via proton symport, periplasmatic, no gene assigned.
- Allantoin [extracellular space] <-> Allantoin [periplasm]. Allantoin diffusion extracellular to periplasm, no gene assigned.
- Allantoin [periplasm] + H+ [periplasm] <-> Allantoin [cytosol] + H+ [cytosol]. Allatoin transport in via proton symport, periplasmatic, no gene assigned.
- 4-Hydroxyalprazolam Glucuronide [extracellular space] <-> 4-Hydroxyalprazolam Glucuronide [periplasm]. 4-Hydroxyalprazolam Glucuronide diffusion extracellular to periplasm, no gene assigned.
- 4-Hydroxyalprazolam Glucuronide [periplasm] + H+ [periplasm] -> 4-Hydroxyalprazolam Glucuronide [cytosol] + H+ [cytosol]. Glucuronate transport in via proton symport 4-Hydroxyalprazolam Glucuronide, periplasmatic, no gene assigned.
- 4-Hydroxyalprazolam [cytosol] -> 4-Hydroxyalprazolam [periplasm]. beta-glucuronidase reaction product export 4-Hydroxyalprazolam, periplasmatic, no gene assigned.
- 4-Hydroxyalprazolam [extracellular space] <-> 4-Hydroxyalprazolam [periplasm]. 4-Hydroxyalprazolam diffusion extracellular to periplasm, no gene assigned.
- Alpha-Hydroxyalprazolam Glucuronide [extracellular space] <-> Alpha-Hydroxyalprazolam Glucuronide [periplasm]. Alpha-Hydroxyalprazolam Glucuronide diffusion extracellular to periplasm, no gene assigned.
- Alpha-Hydroxyalprazolam Glucuronide [periplasm] + H+ [periplasm] -> Alpha-Hydroxyalprazolam Glucuronide [cytosol] + H+ [cytosol]. Glucuronate transport in via proton symport Alpha-Hydroxyalprazolam Glucuronide, periplasmatic, no gene assigned.
- Alpha-Hydroxyalprazolam [cytosol] -> Alpha-Hydroxyalprazolam [periplasm]. beta-glucuronidase reaction product export Alpha-Hydroxyalprazolam, periplasmatic, no gene assigned.
- Alpha-Hydroxyalprazolam [extracellular space] <-> Alpha-Hydroxyalprazolam [periplasm]. Alpha-Hydroxyalprazolam diffusion extracellular to periplasm, no gene assigned.
- Desmethylalfentanil Glucuronide (AM14 Glucuronide) [extracellular space] <-> Desmethylalfentanil Glucuronide (AM14 Glucuronide) [periplasm]. Desmethylalfentanil Glucuronide (AM14 Glucuronide) diffusion extracellular to periplasm, no gene assigned.
- Desmethylalfentanil Glucuronide (AM14 Glucuronide) [periplasm] + H+ [periplasm] -> Desmethylalfentanil Glucuronide (AM14 Glucuronide) [cytosol] + H+ [cytosol]. Glucuronate transport in via proton symport Desmethylalfentanil Glucuronide (AM14 Glucuronide), periplasmatic, no gene assigned.
- Desmethylalfentanil (AM14) [cytosol] -> Desmethylalfentanil (AM14) [periplasm]. beta-glucuronidase reaction product export Desmethylalfentanil (AM14), periplasmatic, no gene assigned.
- Desmethylalfentanil (AM14) [extracellular space] <-> Desmethylalfentanil (AM14) [periplasm]. Desmethylalfentanil (AM14) diffusion extracellular to periplasm, no gene assigned.
- AM1c (cyclosporine) [cytosol] -> AM1c (cyclosporine) [periplasm]. beta-glucuronidase reaction product export AM1c (cyclosporine), periplasmatic, no gene assigned.
- AM1c (cyclosporine) [extracellular space] <-> AM1c (cyclosporine) [periplasm]. AM1c (cyclosporine) diffusion extracellular to periplasm, no gene assigned.
- AM1c-glucuronide (cyclosporine) [extracellular space] <-> AM1c-glucuronide (cyclosporine) [periplasm]. AM1c-glucuronide (cyclosporine) diffusion extracellular to periplasm, no gene assigned.
- AM1c-glucuronide (cyclosporine) [periplasm] + H+ [periplasm] -> AM1c-glucuronide (cyclosporine) [cytosol] + H+ [cytosol]. Glucuronate transport in via proton symport AM1c-glucuronide (cyclosporine), periplasmatic, no gene assigned.
- N-(4-Hydroxyphenyl)Propanamide Glucuronide (AM5 Glucuronide) [extracellular space] <-> N-(4-Hydroxyphenyl)Propanamide Glucuronide (AM5 Glucuronide) [periplasm]. N-(4-Hydroxyphenyl)Propanamide Glucuronide (AM5 Glucuronide) diffusion extracellular to periplasm, no gene assigned.
- N-(4-Hydroxyphenyl)Propanamide Glucuronide (AM5 Glucuronide) [periplasm] + H+ [periplasm] -> N-(4-Hydroxyphenyl)Propanamide Glucuronide (AM5 Glucuronide) [cytosol] + H+ [cytosol]. Glucuronate transport in via proton symport N-(4-Hydroxyphenyl)Propanamide Glucuronide (AM5 Glucuronide), periplasmatic, no gene assigned.
- N-(4-Hydroxyphenyl)Propanamide (AM5) [cytosol] -> N-(4-Hydroxyphenyl)Propanamide (AM5) [periplasm]. beta-glucuronidase reaction product export N-(4-Hydroxyphenyl)Propanamide (AM5), periplasmatic, no gene assigned.
- N-(4-Hydroxyphenyl)Propanamide (AM5) [extracellular space] <-> N-(4-Hydroxyphenyl)Propanamide (AM5) [periplasm]. N-(4-Hydroxyphenyl)Propanamide (AM5) diffusion extracellular to periplasm, no gene assigned.
- Desmethylnoralfentanil Glucuronide (AM6 Glucuronide) [extracellular space] <-> Desmethylnoralfentanil Glucuronide (AM6 Glucuronide) [periplasm]. Desmethylnoralfentanil Glucuronide (AM6 Glucuronide) diffusion extracellular to periplasm, no gene assigned.
- Desmethylnoralfentanil Glucuronide (AM6 Glucuronide) [periplasm] + H+ [periplasm] -> Desmethylnoralfentanil Glucuronide (AM6 Glucuronide) [cytosol] + H+ [cytosol]. Glucuronate transport in via proton symport Desmethylnoralfentanil Glucuronide (AM6 Glucuronide), periplasmatic, no gene assigned.
- Desmethylnoralfentanil (AM6) [cytosol] -> Desmethylnoralfentanil (AM6) [periplasm]. beta-glucuronidase reaction product export Desmethylnoralfentanil (AM6), periplasmatic, no gene assigned.
- Desmethylnoralfentanil (AM6) [extracellular space] <-> Desmethylnoralfentanil (AM6) [periplasm]. Desmethylnoralfentanil (AM6) diffusion extracellular to periplasm, no gene assigned.
- Carboxylamiodarone Glucuronide (M19) [extracellular space] <-> Carboxylamiodarone Glucuronide (M19) [periplasm]. Carboxylamiodarone Glucuronide (M19) diffusion extracellular to periplasm, no gene assigned.
- Carboxylamiodarone Glucuronide (M19) [periplasm] + H+ [periplasm] -> Carboxylamiodarone Glucuronide (M19) [cytosol] + H+ [cytosol]. Glucuronate transport in via proton symport Carboxylamiodarone Glucuronide (M19), periplasmatic, no gene assigned.
- Carboxylamiodarone (M12) [cytosol] -> Carboxylamiodarone (M12) [periplasm]. beta-glucuronidase reaction product export Carboxylamiodarone (M12), periplasmatic, no gene assigned.
- Carboxylamiodarone (M12) [extracellular space] <-> Carboxylamiodarone (M12) [periplasm]. Carboxylamiodarone (M12) diffusion extracellular to periplasm, no gene assigned.
- Amiodarone Glucuronide (M16) [extracellular space] <-> Amiodarone Glucuronide (M16) [periplasm]. Amiodarone Glucuronide (M16) diffusion extracellular to periplasm, no gene assigned.
- Amiodarone Glucuronide (M16) [periplasm] + H+ [periplasm] -> Amiodarone Glucuronide (M16) [cytosol] + H+ [cytosol]. Glucuronate transport in via proton symport Amiodarone Glucuronide (M16), periplasmatic, no gene assigned.
- Amiodarone [cytosol] -> Amiodarone [periplasm]. beta-glucuronidase reaction product export Amiodarone, periplasmatic, no gene assigned.
- Amiodarone [extracellular space] <-> Amiodarone [periplasm]. Amiodarone diffusion extracellular to periplasm, no gene assigned.
- Amantadine M6 Glucuronide [extracellular space] <-> Amantadine M6 Glucuronide [periplasm]. Amantadine M6 Glucuronide diffusion extracellular to periplasm, no gene assigned.
- Amantadine M6 Glucuronide [periplasm] + H+ [periplasm] -> Amantadine M6 Glucuronide [cytosol] + H+ [cytosol]. Glucuronate transport in via proton symport Amantadine M6 Glucuronide, periplasmatic, no gene assigned.
- Oxidation Product Of M3 M6 [cytosol] -> Oxidation Product Of M3 M6 [periplasm]. beta-glucuronidase reaction product export Oxidation Product Of M3 M6, periplasmatic, no gene assigned.
- Oxidation Product Of M3 M6 [extracellular space] <-> Oxidation Product Of M3 M6 [periplasm]. Oxidation Product Of M3 M6 diffusion extracellular to periplasm, no gene assigned.
- 4-Aminobenzoylglycine Glucuronide [extracellular space] <-> 4-Aminobenzoylglycine Glucuronide [periplasm]. 4-Aminobenzoylglycine Glucuronide diffusion extracellular to periplasm, no gene assigned.
- 4-Aminobenzoylglycine Glucuronide [periplasm] + H+ [periplasm] -> 4-Aminobenzoylglycine Glucuronide [cytosol] + H+ [cytosol]. Glucuronate transport in via proton symport 4-Aminobenzoylglycine Glucuronide, periplasmatic, no gene assigned.
- 4-Aminobenzoylglycine [cytosol] -> 4-Aminobenzoylglycine [periplasm]. beta-glucuronidase reaction product export 4-Aminobenzoylglycine, periplasmatic, no gene assigned.
- 4-Aminobenzoylglycine [extracellular space] <-> 4-Aminobenzoylglycine [periplasm]. 4-Aminobenzoylglycine diffusion extracellular to periplasm, no gene assigned.
- L-arabinose [extracellular space] <-> L-arabinose [periplasm]. L-arabinose diffusion extracellular to periplasm, no gene assigned.
- L-arabinose [periplasm] + ATP [cytosol] + H2O [cytosol] -> ADP [cytosol] + L-arabinose [cytosol] + H+ [cytosol] + phosphate [cytosol]. L-arabinose transport via ABC system, periplasmatic (EC 3.6.3.17), no gene assigned.
- Arbutin [extracellular space] <-> Arbutin [periplasm]. Arbutin diffusion extracellular to periplasm, no gene assigned.
- Arbutin [periplasm] + Phosphoenolpyruvate [cytosol] -> Arbutin 6-phosphate [cytosol] + Pyruvate [cytosol]. arbutin transport via PEP:Pyr PTS, periplasmatic, no gene assigned.
- L-arginine [extracellular space] <-> L-arginine [periplasm]. L-arginine diffusion extracellular to periplasm, no gene assigned.
- L-arginine [periplasm] + Ornithine [cytosol] <-> L-arginine [cytosol] + Ornithine [periplasm]. Y+Lat2 Utilized Transport, periplasmatic, no gene assigned.
- ATP [cytosol] + H2O [cytosol] + Ornithine [periplasm] -> ADP [cytosol] + H+ [cytosol] + Ornithine [cytosol] + phosphate [cytosol]. ornithine transport via ABC system, periplasmatic (EC 3.6.3.21), no gene assigned.
- Ornithine [cytosol] + Putrescine [periplasm] <-> Ornithine [periplasm] + Putrescine [cytosol]. putrescine/ornithine antiporter, periplasmatic, no gene assigned.
- Ornithine [extracellular space] <-> Ornithine [periplasm]. Ornithine diffusion extracellular to periplasm, no gene assigned.
- Putrescine [cytosol] -> Putrescine [periplasm]. putrescine excretion (cytosol to extracellular), periplasmatic, no gene assigned.
- ATP [cytosol] + H2O [cytosol] + Putrescine [periplasm] -> ADP [cytosol] + H+ [cytosol] + phosphate [cytosol] + Putrescine [cytosol]. Putrescine-ABC transport, periplasmatic (EC 3.6.3.31), no gene assigned.
- H+ [periplasm] + Putrescine [periplasm] -> H+ [cytosol] + Putrescine [cytosol]. putrescine transport in via proton symport, periplasmatic, no gene assigned.
- Putrescine [extracellular space] <-> Putrescine [periplasm]. Putrescine diffusion extracellular to periplasm, no gene assigned.
- L-asparagine [extracellular space] <-> L-asparagine [periplasm]. L-asparagine diffusion extracellular to periplasm, no gene assigned.
- L-asparagine [periplasm] + H+ [periplasm] <-> L-asparagine [cytosol] + H+ [cytosol]. L-asparagine reversible transport via proton symport, periplasmatic, no gene assigned.
- L-aspartate [extracellular space] <-> L-aspartate [periplasm]. L-aspartate diffusion extracellular to periplasm, no gene assigned.
- L-aspartate [periplasm] + ATP [cytosol] + H2O [cytosol] -> ADP [cytosol] + L-aspartate [cytosol] + H+ [cytosol] + phosphate [cytosol]. L-aspartate transport via ABC system, periplasmatic (EC 3.6.3.21), no gene assigned.
- L-aspartate [periplasm] + 2 H+ [periplasm] -> L-aspartate [cytosol] + 2 H+ [cytosol]. Aspartate transport via proton symport (2 H) irreversible, periplasmatic, no gene assigned.
- L-aspartate [periplasm] + 3 H+ [periplasm] -> L-aspartate [cytosol] + 3 H+ [cytosol]. L-asparate transport via proton symport (3 H), periplasmatic, no gene assigned.
- atorvastatin-acid [cytosol] -> atorvastatin-acid [periplasm]. beta-glucuronidase reaction product export atorvastatin-acid, periplasmatic, no gene assigned.
- atorvastatin-acid [extracellular space] <-> atorvastatin-acid [periplasm]. atorvastatin-acid diffusion extracellular to periplasm, no gene assigned.
- atorvastatin-acyl-glucuronide / G2 [extracellular space] <-> atorvastatin-acyl-glucuronide / G2 [periplasm]. atorvastatin-acyl-glucuronide / G2 diffusion extracellular to periplasm, no gene assigned.
- atorvastatin-acyl-glucuronide / G2 [periplasm] + H+ [periplasm] -> atorvastatin-acyl-glucuronide / G2 [cytosol] + H+ [cytosol]. Glucuronate transport in via proton symport atorvastatin-acyl-glucuronide / G2, periplasmatic, no gene assigned.
- atorvastatin-ether-glucuronide -G1 [extracellular space] <-> atorvastatin-ether-glucuronide -G1 [periplasm]. atorvastatin-ether-glucuronide -G1 diffusion extracellular to periplasm, no gene assigned.
- atorvastatin-ether-glucuronide -G1 [periplasm] + H+ [periplasm] -> atorvastatin-ether-glucuronide -G1 [cytosol] + H+ [cytosol]. Glucuronate transport in via proton symport atorvastatin-ether-glucuronide -G1, periplasmatic, no gene assigned.
- atorvastatin-lactone-ether-glucuronide / G3 [extracellular space] <-> atorvastatin-lactone-ether-glucuronide / G3 [periplasm]. atorvastatin-lactone-ether-glucuronide / G3 diffusion extracellular to periplasm, no gene assigned.
- atorvastatin-lactone-ether-glucuronide / G3 [periplasm] + H+ [periplasm] -> atorvastatin-lactone-ether-glucuronide / G3 [cytosol] + H+ [cytosol]. Glucuronate transport in via proton symport atorvastatin-lactone-ether-glucuronide / G3, periplasmatic, no gene assigned.
- atorvastatin-lactone [cytosol] -> atorvastatin-lactone [periplasm]. beta-glucuronidase reaction product export atorvastatin-lactone, periplasmatic, no gene assigned.
- atorvastatin-lactone [extracellular space] <-> atorvastatin-lactone [periplasm]. atorvastatin-lactone diffusion extracellular to periplasm, no gene assigned.
- Bis-(P-Hydroxy-Phenyl)-Pyridyl-2-Methane Glucuronide [extracellular space] <-> Bis-(P-Hydroxy-Phenyl)-Pyridyl-2-Methane Glucuronide [periplasm]. Bis-(P-Hydroxy-Phenyl)-Pyridyl-2-Methane Glucuronide diffusion extracellular to periplasm, no gene assigned.
- Bis-(P-Hydroxy-Phenyl)-Pyridyl-2-Methane Glucuronide [periplasm] + H+ [periplasm] -> Bis-(P-Hydroxy-Phenyl)-Pyridyl-2-Methane Glucuronide [cytosol] + H+ [cytosol]. Glucuronate transport in via proton symport Bis-(P-Hydroxy-Phenyl)-Pyridyl-2-Methane Glucuronide, periplasmatic, no gene assigned.
- (Bis-(P-Hydroxyphenyl)-Pyridyl-2-Methane [cytosol] -> (Bis-(P-Hydroxyphenyl)-Pyridyl-2-Methane [periplasm]. beta-glucuronidase reaction product export (Bis-(P-Hydroxyphenyl)-Pyridyl-2-Methane, periplasmatic, no gene assigned.
- (Bis-(P-Hydroxyphenyl)-Pyridyl-2-Methane [extracellular space] <-> (Bis-(P-Hydroxyphenyl)-Pyridyl-2-Methane [periplasm]. (Bis-(P-Hydroxyphenyl)-Pyridyl-2-Methane diffusion extracellular to periplasm, no gene assigned.
- BILR 355 [cytosol] -> BILR 355 [periplasm]. beta-glucuronidase reaction product export BILR 355, periplasmatic, no gene assigned.
- BILR 355 [extracellular space] <-> BILR 355 [periplasm]. BILR 355 diffusion extracellular to periplasm, no gene assigned.
- BILR M10 [extracellular space] <-> BILR M10 [periplasm]. BILR M10 diffusion extracellular to periplasm, no gene assigned.
- BILR M10 [periplasm] + H+ [periplasm] -> BILR M10 [cytosol] + H+ [cytosol]. Glucuronate transport in via proton symport BILR M10, periplasmatic, no gene assigned.
- BILR M12 [extracellular space] <-> BILR M12 [periplasm]. BILR M12 diffusion extracellular to periplasm, no gene assigned.
- BILR M12 [periplasm] + H+ [periplasm] -> BILR M12 [cytosol] + H+ [cytosol]. Glucuronate transport in via proton symport BILR M12, periplasmatic, no gene assigned.
- BILR M14 [cytosol] -> BILR M14 [periplasm]. beta-glucuronidase reaction product export BILR M14, periplasmatic, no gene assigned.
- BILR M14 [extracellular space] <-> BILR M14 [periplasm]. BILR M14 diffusion extracellular to periplasm, no gene assigned.
- BILR M15 [extracellular space] <-> BILR M15 [periplasm]. BILR M15 diffusion extracellular to periplasm, no gene assigned.
- BILR M15 [periplasm] + H+ [periplasm] -> BILR M15 [cytosol] + H+ [cytosol]. Glucuronate transport in via proton symport BILR M15, periplasmatic, no gene assigned.
- BILR M16 [extracellular space] <-> BILR M16 [periplasm]. BILR M16 diffusion extracellular to periplasm, no gene assigned.
- BILR M16 [periplasm] + H+ [periplasm] -> BILR M16 [cytosol] + H+ [cytosol]. Glucuronate transport in via proton symport BILR M16, periplasmatic, no gene assigned.
- BILR M7 [cytosol] -> BILR M7 [periplasm]. beta-glucuronidase reaction product export BILR M7, periplasmatic, no gene assigned.
- BILR M7 [extracellular space] <-> BILR M7 [periplasm]. BILR M7 diffusion extracellular to periplasm, no gene assigned.
- Bosentan Glucuronide [extracellular space] <-> Bosentan Glucuronide [periplasm]. Bosentan Glucuronide diffusion extracellular to periplasm, no gene assigned.
- Bosentan Glucuronide [periplasm] + H+ [periplasm] -> Bosentan Glucuronide [cytosol] + H+ [cytosol]. Glucuronate transport in via proton symport Bosentan Glucuronide, periplasmatic, no gene assigned.
- Bosentan [cytosol] -> Bosentan [periplasm]. beta-glucuronidase reaction product export Bosentan, periplasmatic, no gene assigned.
- Bosentan [extracellular space] <-> Bosentan [periplasm]. Bosentan diffusion extracellular to periplasm, no gene assigned.
- Biotin [extracellular space] <-> Biotin [periplasm]. Biotin diffusion extracellular to periplasm, no gene assigned.
- Biotin [periplasm] <-> Biotin [cytosol]. Biotin uptake via permease (reversible), periplasmatic, no gene assigned.
- butanesulfonate [extracellular space] <-> butanesulfonate [periplasm]. butanesulfonate diffusion extracellular to periplasm, no gene assigned.
- ATP [cytosol] + butanesulfonate [periplasm] + H2O [cytosol] -> ADP [cytosol] + butanesulfonate [cytosol] + H+ [cytosol] + phosphate [cytosol]. butanesulfonate transport via ABC system, periplasmatic, no gene assigned.
- Butyrate [extracellular space] <-> Butyrate [periplasm]. butyrate diffusion extracellular to periplasm, no gene assigned.
- Butyrate [periplasm] + H+ [periplasm] <-> Butyrate [cytosol] + H+ [cytosol]. Butyrate Transport via Proton Symport, Reversible, periplasmatic, no gene assigned.
- Benzamide [periplasm] + H+ [periplasm] <-> Benzamide [cytosol] + H+ [cytosol]. Benzamide transport via proton symport, periplasm, no gene assigned.
- Benzoic Acid Glucuronide [extracellular space] <-> Benzoic Acid Glucuronide [periplasm]. Benzoic Acid Glucuronide diffusion extracellular to periplasm, no gene assigned.
- Benzoic Acid Glucuronide [periplasm] + H+ [periplasm] -> Benzoic Acid Glucuronide [cytosol] + H+ [cytosol]. Glucuronate transport in via proton symport Benzoic Acid Glucuronide, periplasmatic, no gene assigned.
- benzoate [cytosol] -> benzoate [periplasm]. beta-glucuronidase reaction product export Benzoate, periplasmatic, no gene assigned.
- benzoate [extracellular space] <-> benzoate [periplasm]. benzoate diffusion extracellular to periplasm, no gene assigned.
- chenodeoxycholate [extracellular space] <-> chenodeoxycholate [periplasm]. chenodeoxycholate diffusion extracellular to periplasm, no gene assigned.
- chenodeoxycholate [periplasm] + H+ [periplasm] <-> chenodeoxycholate [cytosol] + H+ [cytosol]. Bile acid transport, chenodeoxycholate, periplasmatic, no gene assigned.
- calcium(2+) [extracellular space] <-> calcium(2+) [periplasm]. calcium(2+) diffusion extracellular to periplasm (EC 3.6.3.8), no gene assigned.
- calcium(2+) [periplasm] + H+ [cytosol] -> calcium(2+) [cytosol] + H+ [periplasm]. Calcium transport via proton antiport, irreversible, periplasmatic, no gene assigned.
- S-carboxy ibuprofen glucuronide [extracellular space] <-> S-carboxy ibuprofen glucuronide [periplasm]. S-carboxy ibuprofen glucuronide diffusion extracellular to periplasm, no gene assigned.
- S-carboxy ibuprofen glucuronide [periplasm] + H+ [periplasm] -> S-carboxy ibuprofen glucuronide [cytosol] + H+ [cytosol]. Glucuronate transport in via proton symport (in),S-carboxy ibuprofen glucuronide, periplasmatic, no gene assigned.
- S-carboxy ibuprofen [cytosol] -> S-carboxy ibuprofen [periplasm]. beta-glucuronidase reaction product export,S-carboxy ibuprofen, periplasmatic, no gene assigned.
- S-carboxy ibuprofen [extracellular space] <-> S-carboxy ibuprofen [periplasm]. S-carboxy ibuprofen diffusion extracellular to periplasm, no gene assigned.
- Cob(I)alamin [extracellular space] <-> Cob(I)alamin [periplasm]. Cob(I)alamin diffusion extracellular to periplasm, no gene assigned.
- ATP [cytosol] + Cob(I)alamin [periplasm] + H2O [cytosol] -> ADP [cytosol] + Cob(I)alamin [cytosol] + H+ [cytosol] + phosphate [cytosol]. Cob(1)alamin transport via ABC system, periplasmatic (EC 3.6.3.33), no gene assigned.
- Cob(I)alamin [cytosol] -> Cob(I)alamin [periplasm]. Cobalamin secretion, periplasmatic, no gene assigned.
- Cob(II)alamin [extracellular space] <-> Cob(II)alamin [periplasm]. Cob(II)alamin diffusion extracellular to periplasm, no gene assigned.
- ATP [cytosol] + Cob(II)alamin [periplasm] + H2O [cytosol] -> ADP [cytosol] + Cob(II)alamin [cytosol] + H+ [cytosol] + phosphate [cytosol]. Cob(II)alamin transport via ABC system, periplasmatic, no gene assigned.
- Carbamazepine Glucuronide [extracellular space] <-> Carbamazepine Glucuronide [periplasm]. Carbamazepine Glucuronide diffusion extracellular to periplasm, no gene assigned.
- Carbamazepine Glucuronide [periplasm] + H+ [periplasm] -> Carbamazepine Glucuronide [cytosol] + H+ [cytosol]. Glucuronate transport in via proton symport Carbamazepine Glucuronide, periplasmatic, no gene assigned.
- Carbamazepine [cytosol] -> Carbamazepine [periplasm]. beta-glucuronidase reaction product export Carbamazepine, periplasmatic, no gene assigned.
- Carbamazepine [extracellular space] <-> Carbamazepine [periplasm]. Carbamazepine diffusion extracellular to periplasm, no gene assigned.
- ATP [cytosol] + Cadmium [cytosol] + H2O [cytosol] -> ADP [cytosol] + Cadmium [periplasm] + H+ [cytosol] + phosphate [cytosol]. cadmium transport out via ABC system, periplasmatic, no gene assigned.
- Cadmium [extracellular space] <-> Cadmium [periplasm]. Cadmium diffusion extracellular to periplasm, no gene assigned.
- CD6168 Glucuronide [extracellular space] <-> CD6168 Glucuronide [periplasm]. CD6168 Glucuronide diffusion extracellular to periplasm, no gene assigned.
- CD6168 Glucuronide [periplasm] + H+ [periplasm] -> CD6168 Glucuronide [cytosol] + H+ [cytosol]. Glucuronate transport in via proton symport CD6168 Glucuronide, periplasmatic, no gene assigned.
- CD6168 [cytosol] -> CD6168 [periplasm]. beta-glucuronidase reaction product export CD6168, periplasmatic, no gene assigned.
- CD6168 [extracellular space] <-> CD6168 [periplasm]. CD6168 diffusion extracellular to periplasm, no gene assigned.
- cellobiose [extracellular space] <-> cellobiose [periplasm]. cellobiose diffusion extracellular to periplasm, no gene assigned.
- cellobiose [periplasm] + Phosphoenolpyruvate [cytosol] -> 6-Phospho-beta-D-glucosyl-(1,4)-D-glucose [cytosol] + Pyruvate [cytosol]. cellobiose transport via PEPPyr PTS, periplasmatic, no gene assigned.
- L-cysteinylglycine [extracellular space] <-> L-cysteinylglycine [periplasm]. L-cysteinylglycine diffusion extracellular to periplasm, no gene assigned.
- ATP [cytosol] + L-cysteinylglycine [periplasm] + H2O [cytosol] -> ADP [cytosol] + L-cysteinylglycine [cytosol] + H+ [cytosol] + phosphate [cytosol]. L-cysteinylglycine transport via ABC system, periplasmatic, no gene assigned.
- Chloramphenicol 3-Glucuronide [extracellular space] <-> Chloramphenicol 3-Glucuronide [periplasm]. Chloramphenicol 3-Glucuronide diffusion extracellular to periplasm, no gene assigned.
- Chloramphenicol 3-Glucuronide [periplasm] + H+ [periplasm] -> Chloramphenicol 3-Glucuronide [cytosol] + H+ [cytosol]. Glucuronate transport in via proton symport Chloramphenicol 3-Glucuronide, periplasmatic, no gene assigned.
- Chloramphenicol [cytosol] -> Chloramphenicol [periplasm]. beta-glucuronidase reaction product export Chloramphenicol, periplasmatic, no gene assigned.
- Chloramphenicol [extracellular space] <-> Chloramphenicol [periplasm]. Chloramphenicol diffusion extracellular to periplasm, no gene assigned.
- Cholate [extracellular space] <-> Cholate [periplasm]. Cholate diffusion extracellular to periplasm, no gene assigned.
- Cholate [periplasm] + H+ [periplasm] <-> Cholate [cytosol] + H+ [cytosol]. Bile acid transport, cholate, periplasmatic, no gene assigned.
- Choline [extracellular space] <-> Choline [periplasm]. Choline diffusion extracellular to periplasm, no gene assigned.
- Choline [periplasm] + H+ [periplasm] <-> Choline [cytosol] + H+ [cytosol]. choline transport via proton symport, reversible, periplasmatic, no gene assigned.
- Citrate [extracellular space] <-> Citrate [periplasm]. Citrate diffusion extracellular to periplasm, no gene assigned.
- Citrate [periplasm] + Succinate [cytosol] <-> Citrate [cytosol] + Succinate [periplasm]. Citrate transport via succinate antiport, periplasmatic, no gene assigned.
- 2 H+ [periplasm] + Succinate [periplasm] -> 2 H+ [cytosol] + Succinate [cytosol]. succinate transport via proton symport (2 H), periplasmatic, no gene assigned.
- Succinate [cytosol] <-> Succinate [periplasm]. Succinate transport via diffusion, periplasmatic, no gene assigned.
- 3 H+ [periplasm] + Succinate [periplasm] -> 3 H+ [cytosol] + Succinate [cytosol]. Succintate transport via proton symport (3 H), periplasmatic, no gene assigned.
- Succinate [extracellular space] <-> Succinate [periplasm]. Succinate diffusion extracellular to periplasm, no gene assigned.
- ATP [cytosol] + 2 Citrate [periplasm] + Fe3+ [periplasm] + H2O [cytosol] -> ADP [cytosol] + 2 Citrate [cytosol] + Fe3+ [cytosol] + H+ [cytosol] + phosphate [cytosol]. iron (III) dicitrate transport via ABC system, periplasmatic, no gene assigned.
- Carboxycelecoxib Glucuronide [extracellular space] <-> Carboxycelecoxib Glucuronide [periplasm]. Carboxycelecoxib Glucuronide diffusion extracellular to periplasm, no gene assigned.
- Carboxycelecoxib Glucuronide [periplasm] + H+ [periplasm] -> Carboxycelecoxib Glucuronide [cytosol] + H+ [cytosol]. Glucuronate transport in via proton symport Carboxycelecoxib Glucuronide, periplasmatic, no gene assigned.
- Carboxycelecoxib [cytosol] -> Carboxycelecoxib [periplasm]. beta-glucuronidase reaction product export Carboxycelecoxib, periplasmatic, no gene assigned.
- Carboxycelecoxib [extracellular space] <-> Carboxycelecoxib [periplasm]. Carboxycelecoxib diffusion extracellular to periplasm, no gene assigned.
- Celecoxib Glucuronide [extracellular space] <-> Celecoxib Glucuronide [periplasm]. Celecoxib Glucuronide diffusion extracellular to periplasm, no gene assigned.
- Celecoxib Glucuronide [periplasm] + H+ [periplasm] -> Celecoxib Glucuronide [cytosol] + H+ [cytosol]. Glucuronate transport in via proton symport Celecoxib Glucuronide, periplasmatic, no gene assigned.
- Celecoxib [cytosol] -> Celecoxib [periplasm]. beta-glucuronidase reaction product export Celecoxib, periplasmatic, no gene assigned.
- Celecoxib [extracellular space] <-> Celecoxib [periplasm]. Celecoxib diffusion extracellular to periplasm, no gene assigned.
- Clopidogrel Carboxylic Acid [cytosol] -> Clopidogrel Carboxylic Acid [periplasm]. beta-glucuronidase reaction product export Clopidogrel Carboxylic Acid, periplasmatic, no gene assigned.
- Clopidogrel Carboxylic Acid [extracellular space] <-> Clopidogrel Carboxylic Acid [periplasm]. Clopidogrel Carboxylic Acid diffusion extracellular to periplasm, no gene assigned.
- Clopidogrel Acyl-Beta-D-Glucuronide [extracellular space] <-> Clopidogrel Acyl-Beta-D-Glucuronide [periplasm]. Clopidogrel Acyl-Beta-D-Glucuronide diffusion extracellular to periplasm, no gene assigned.
- Clopidogrel Acyl-Beta-D-Glucuronide [periplasm] + H+ [periplasm] -> Clopidogrel Acyl-Beta-D-Glucuronide [cytosol] + H+ [cytosol]. Glucuronate transport in via proton symport Clopidogrel Acyl-Beta-D-Glucuronide, periplasmatic, no gene assigned.
- Chloride [extracellular space] <-> Chloride [periplasm]. Chloride diffusion extracellular to periplasm, no gene assigned.
- Chloride [periplasm] <-> Chloride [cytosol]. Major Facilitator(MFS) TCDB:2.A.1.14.6, periplasmatic, no gene assigned.
- CO2 [extracellular space] <-> CO2 [periplasm]. carbon dioxide diffusion extracellular to periplasm, no gene assigned.
- CO2 [periplasm] <-> CO2 [cytosol]. CO2 Transporter via Diffusion, periplasmatic, no gene assigned.
- Co2+ [extracellular space] <-> Co2+ [periplasm]. Co2+ diffusion extracellular to periplasm, no gene assigned.
- Co2+ [cytosol] <-> Co2+ [periplasm]. cobalt transport in/out via permease (no H+), periplasmatic, no gene assigned.
- L-Carnitine [extracellular space] <-> L-Carnitine [periplasm]. L-Carnitine diffusion extracellular to periplasm, no gene assigned.
- L-Carnitine [periplasm] + gamma-butyrobetaine [cytosol] <-> L-Carnitine [cytosol] + gamma-butyrobetaine [periplasm]. Carnitine/butyrobetaine antiporter, periplasmatic, no gene assigned.
- gamma-butyrobetaine [extracellular space] <-> gamma-butyrobetaine [periplasm]. gamma-butyrobetaine diffusion extracellular to periplasm, no gene assigned.
- cerivastatin-M1 [cytosol] -> cerivastatin-M1 [periplasm]. beta-glucuronidase reaction product export cerivastatin-M1, periplasmatic, no gene assigned.
- cerivastatin-M1 [extracellular space] <-> cerivastatin-M1 [periplasm]. cerivastatin-M1 diffusion extracellular to periplasm, no gene assigned.
- cerivastatin-M23 [cytosol] -> cerivastatin-M23 [periplasm]. beta-glucuronidase reaction product export cerivastatin-M23, periplasmatic, no gene assigned.
- cerivastatin-M23 [extracellular space] <-> cerivastatin-M23 [periplasm]. cerivastatin-M23 diffusion extracellular to periplasm, no gene assigned.
- cytosine [extracellular space] <-> cytosine [periplasm]. cytosine diffusion extracellular to periplasm, no gene assigned.
- cytosine [periplasm] + H+ [periplasm] -> cytosine [cytosol] + H+ [cytosol]. cytosine transport in via proton symport, periplasmatic, no gene assigned.
- crotonobetaine [extracellular space] <-> crotonobetaine [periplasm]. crotonobetaine diffusion extracellular to periplasm, no gene assigned.
- crotonobetaine [cytosol] -> crotonobetaine [periplasm]. Crotonobetaine transport, periplasmatic, no gene assigned.
- Cu2+ [extracellular space] <-> Cu2+ [periplasm]. Cu2+ diffusion extracellular to periplasm, no gene assigned.